glucosylglycerol biosynthesis in an organism or community that the file does not name
Subsystem of miBC2022_Anaerotardibacter_muris_CLA_AA_M13-draft (thh32/MiMiC2), a genome-scale metabolic model of an organism or community that the file does not name. It holds 7 reactions and 2 genes.

- H+ + NADH + Glycerone-phosphate -> NAD + Glycerol-3-phosphate in the cytosol. sn-Glycerol-3-phosphate:NAD+ 2-oxidoreductase (EC 1.1.1.8), encoded by NODE_4_length_184267_cov_51.118079_15479_14487. KEGG R00842; MetaNetX MNXR99876.
- H+ + NADPH + Glycerone-phosphate -> NADP + Glycerol-3-phosphate in the cytosol. sn-Glycerol-3-phosphate:NADP+ 2-oxidoreductase (EC 1.1.1.94), encoded by NODE_4_length_184267_cov_51.118079_15479_14487. KEGG R00844; MetaNetX MNXR99877.
- Glucose-1-phosphate <-> D-glucose-6-phosphate in the cytosol. alpha-D-Glucose 1-phosphate 1,6-phosphomutase (EC 5.4.2.2, 2.7.5.1), encoded by NODE_8_length_82720_cov_50.464068_28530_30005. KEGG R08639; MetaNetX MNXR102548.
- Ribose 1-phosphate <-> ribose-5-phosphate in the cytosol. D-Ribose 1,5-phosphomutase (EC 5.4.2.2, 2.7.5.1), encoded by NODE_8_length_82720_cov_50.464068_28530_30005. MetaNetX MNXR106810.
- alpha-D-Hexose 1-phosphate <-> alpha-D-Hexose 6-phosphate in the cytosol. alpha-D-Hexose 1-phosphate 1,6-phosphomutase (EC 5.4.2.2, 2.7.5.1), encoded by NODE_8_length_82720_cov_50.464068_28530_30005. KEGG R03319; MetaNetX MNXR108091.
- Glucose-1-phosphate <-> beta-D-Glucose 6-phosphate in the cytosol. alpha-D-glucose 1,6-phosphomutase (EC 5.4.2.2, 2.7.5.1), encoded by NODE_8_length_82720_cov_50.464068_28530_30005.
- Ribose 1-phosphate <-> alpha-D-Ribose 5-phosphate in the cytosol. D-Ribose 1,5-phosphomutase (EC 5.4.2.2, 2.7.5.1), encoded by NODE_8_length_82720_cov_50.464068_28530_30005.

Genes: NODE_4_length_184267_cov_51.118079_15479_14487, NODE_8_length_82720_cov_50.464068_28530_30005